Glycerophospholipid metabolism in Alkalilimnicola ehrlichei (strain MLHE-1)
Subsystem of Path2Models BMID000000140540, a genome-scale metabolic model of Alkalilimnicola ehrlichei (strain MLHE-1). It holds 17 reactions and 18 genes.
The model assigns no subsystems; reactions are grouped by the KEGG pathway of their KEGG reaction, so a group may be only a fragment of its pathway. Arrows are two-way because the pipeline did not curate directions.

1. CDP-diacylglycerol:L-serine 3-phosphatidyltransferase (MNXR58187_i), EC 2.7.8.8
   H(+) + CMP + 3-sn-phosphatidyl-L-serine <=> a CDP-diacylglycerol + L-serine  (intracellular)
   Genes: Mlg_0549

2. CTP:phosphatidate cytidyltransferase (MNXR5890_i), EC 2.7.7.41
   H(+) + diphosphate(3-) + a CDP-diacylglycerol <=> H(+) + a 1,2-diacylglycerol-3-phosphate + CTP(3-)  (intracellular)
   Genes: Mlg_1858 or MetaCyc_GHAX_1902_MONOMER

3. acyl-CoA:1-acyl-sn-glycerol-3-phosphate 2-O-acyltransferase (MNXR7806_i), EC 2.3.1.51
   a 1,2-diacylglycerol-3-phosphate + CoA <=> 1-acyl-sn-glycerol 3-phosphate + acyl-CoA  (intracellular)
   Genes: Mlg_0009

4. acyl-CoA:sn-glycerol-3-phosphate 1-O-acyltransferase (MNXR6027_i), EC 2.3.1.15
   CoA + 1-acyl-sn-glycerol 3-phosphate <=> acyl-CoA + sn-glycerol 3-phosphate(2-)  (intracellular)
   Genes: Mlg_1424 or Mlg_2521 or MetaCyc_GHAX_1462_MONOMER

5. sn-Glycero-3-phosphoethanolamine glycerophosphohydrolase (MNXR2803_i), EC 3.1.4.2, 3.1.4.46
   H2O + sn-glycero-3-phosphoethanolamine zwitterion <=> H(+) + ethanolamine + sn-glycerol 3-phosphate(2-)  (intracellular)
   Genes: Mlg_1886

6. L-1-phosphatidylethanolamine:L-serine phosphatidyltransferase (MNXR57369_i), EC 2.7.8.29
   ethanolamine + 3-sn-phosphatidyl-L-serine <=> sn-glycero-3-phosphoethanolamine zwitterion + L-serine  (intracellular)
   Genes: Mlg_0862

7. Phsophatidyl-L-serine carboxy-lyase (MNXR56304_i), EC 4.1.1.65
   H(+) + 3-sn-phosphatidyl-L-serine <=> CO(2) + sn-glycero-3-phosphoethanolamine zwitterion  (intracellular)
   Genes: Mlg_0862 or MetaCyc_GHAX_891_MONOMER

8. S-Adenosyl-L-methionine:phosphatidylethanolamine N-methyltransferase (MNXR56801_i), EC 2.1.1.17
   H(+) + S-adenosyl-L-homocysteine + phosphatidyl-N-methylethanolamine <=> S-adenosyl-L-methionine + sn-glycero-3-phosphoethanolamine zwitterion  (intracellular)
   Genes: MetaCyc_GHAX_509_MONOMER

9. S-Adenosyl-L-methionine:phosphatidyl-N-dimethylethanolamine N-methyltransferase (MNXR35594_i), EC 2.1.1.16, 2.1.1.71
   H(+) + a 1,2-diacyl-sn-glycero-3-phosphocholine + S-adenosyl-L-homocysteine <=> S-adenosyl-L-methionine + phosphatidyl-N,N-dimethylethanolamine  (intracellular)
   Genes: MetaCyc_GHAX_509_MONOMER

10. S-Adenosyl-L-methionine:phosphatidyl-N-methylethanolamine N-methyltransferase (MNXR48573_i), EC 2.1.1.16, 2.1.1.71
   H(+) + S-adenosyl-L-homocysteine + phosphatidyl-N,N-dimethylethanolamine <=> S-adenosyl-L-methionine + phosphatidyl-N-methylethanolamine  (intracellular)
   Genes: MetaCyc_GHAX_509_MONOMER

11. sn-Glycerol-3-phosphate:NAD+ 2-oxidoreductase (MNXR2438_i), EC 1.1.1.261, 1.1.1.8, 1.1.1.94
   H(+) + NADH(2-) + glycerone phosphate <=> sn-glycerol 3-phosphate(2-) + NAD(+)  (intracellular)
   Genes: Mlg_2572

12. sn-Glycerol-3-phosphate:NADP+ 2-oxidoreductase (MNXR2439_i), EC 1.1.1.261, 1.1.1.94
   H(+) + NADPH + glycerone phosphate <=> NADP(+) + sn-glycerol 3-phosphate(2-)  (intracellular)
   Genes: Mlg_2572 or MetaCyc_GHAX_2625_MONOMER

13. Phosphatidylglycerophosphate phosphohydrolase (MNXR56093_i), EC 3.1.3.27
   H2O + 3-(3-sn-phosphatidyl)-sn-glycerol 1-phosphate <=> sn-glycerol 3-phosphate(2-) + phosphate  (intracellular)
   Genes: Mlg_0390 or MetaCyc_GHAX_397_MONOMER

14. sn-Glycero-3-phosphocholine glycerophosphohydrolase (MNXR2802_i), EC 3.1.4.2, 3.1.4.46
   H2O + L-alpha-glycerophosphocholine <=> H(+) + sn-glycerol 3-phosphate(2-) + choline  (intracellular)
   Genes: Mlg_1886

15. CDP-diacylglycerol:sn-glycerol-3-phosphate 3-phosphatidyltransferase (MNXR1099_i), EC 2.7.8.5
   H(+) + CMP + 3-(3-sn-phosphatidyl)-sn-glycerol 1-phosphate <=> a CDP-diacylglycerol + sn-glycerol 3-phosphate(2-)  (intracellular)
   Genes: Mlg_1363 or MetaCyc_GHAX_1398_MONOMER

16. CDP-diacylglycerol:phosphatidylglycerol 3-phosphatidyltransferase (MNXR59314_i), EC 2.7.8.-, 2.7.8.5
   H(+) + CMP + a cardiolipin <=> a CDP-diacylglycerol + sn-glycerol 3-phosphate(2-)  (intracellular)
   Genes: Mlg_0308

17. R07390 (MNXR56282_i), EC 2.7.8.-
   alditol + a cardiolipin <=> 2 sn-glycerol 3-phosphate(2-)  (intracellular)
   Genes: Mlg_0308